A KEGG organism pathway
Organism: Bacillus thuringiensis serovar thuringiensis IS5056 (Prokaryotes > Bacteria > Bacilli > Bacillus)
The steps and any description are KEGG's general ones. This genome's genes are matched to them by orthology.
Only part of this genome's gene assignments is listed here.

## Reaction sequence 1 (genes listed for only part of it)
(1) GTP => Formamidopyrimidine nucleoside triphosphate. GTP + H2O <=> Formamidopyrimidine nucleoside triphosphate (R00428, EC 3.5.4.16). Catalysed by GTP cyclohydrolase IA: H175_ch1456.
(2) Formamidopyrimidine nucleoside triphosphate => 2,5-Diaminopyrimidine nucleoside triphosphate. Formamidopyrimidine nucleoside triphosphate + H2O <=> 2,5-Diaminopyrimidine nucleoside triphosphate + Formate (R05046, EC 3.5.4.16). Catalysed by GTP cyclohydrolase IA: H175_ch1456.
(3) 2,5-Diaminopyrimidine nucleoside triphosphate <=> 2,5-Diamino-6-(5'-triphosphoryl-3',4'-trihydroxy-2'-oxopentyl)-amino-4-oxopyrimidine (R05048, EC 3.5.4.16). Catalysed by GTP cyclohydrolase IA: H175_ch1456.
(4) 2,5-Diamino-6-(5'-triphosphoryl-3',4'-trihydroxy-2'-oxopentyl)-amino-4-oxopyrimidine => 7,8-Dihydroneopterin 3'-triphosphate. 7,8-Dihydroneopterin 3'-triphosphate + H2O <=> 2,5-Diamino-6-(5'-triphosphoryl-3',4'-trihydroxy-2'-oxopentyl)-amino-4-oxopyrimidine (R04639, EC 3.5.4.16). Catalysed by GTP cyclohydrolase IA: H175_ch1456.
(5) 7,8-Dihydroneopterin 3'-triphosphate => 6-Carboxy-5,6,7,8-tetrahydropterin. Reaction R09959.
(6) 6-Carboxy-5,6,7,8-tetrahydropterin => 7-Carboxy-7-carbaguanine. Reaction R10002.
(7) 7-Carboxy-7-carbaguanine => 7-Cyano-7-carbaguanine. 2 ATP + Ammonia + 7-Carboxy-7-carbaguanine <=> 2 AMP + 2 Diphosphate + 7-Cyano-7-carbaguanine (R09978, EC 6.3.4.20). Catalysed by 7-cyano-7-deazaguanine synthase: H175_ch1288.
(8) 7-Cyano-7-carbaguanine => 7-Aminomethyl-7-carbaguanine. Reaction R07605.

## Further reactions
7,8-Dihydroneopterin 3'-triphosphate => Dihydroneopterin phosphate. 7,8-Dihydroneopterin 3'-triphosphate + H2O <=> Dihydroneopterin phosphate + Diphosphate (R04638, EC 3.6.1.67). Catalysed by dihydroneopterin triphosphate diphosphatase: H175_ch2747.
7,8-Dihydroneopterin => 6-(Hydroxymethyl)-7,8-dihydropterin. 7,8-Dihydroneopterin <=> Glycolaldehyde + 6-(Hydroxymethyl)-7,8-dihydropterin (R03504, EC 4.1.2.25). Catalysed by 7,8-dihydroneopterin aldolase/epimerase/oxygenase: H175_ch0068.
GTP => (8S)-3',8-Cyclo-7,8-dihydroguanosine 5'-triphosphate. GTP + S-Adenosyl-L-methionine + Reduced acceptor <=> (8S)-3',8-Cyclo-7,8-dihydroguanosine 5'-triphosphate + 5'-Deoxyadenosine + L-Methionine + Acceptor (R09394, EC 4.1.99.22). Catalysed by GTP 3',8-cyclase: H175_ch2102.
Precursor Z => Molybdopterin. Precursor Z + 2 Thiocarboxy-[sulfur-carrier protein] <=> Molybdopterin + 2 Sulfur-carrier protein (R09395, EC 2.8.1.12). Catalysed by molybdopterin synthase catalytic subunit: H175_ch4820.
7,8-Dihydroneopterin => 7,8-Dihydroxanthopterin. 7,8-Dihydroneopterin + Oxygen <=> 7,8-Dihydroxanthopterin + Formate + Glycolaldehyde (R11037, EC 1.13.11.81). Catalysed by 7,8-dihydroneopterin aldolase/epimerase/oxygenase: H175_ch0068.
7,8-Dihydroneopterin <=> 7,8-Dihydromonapterin (R11073, EC 5.1.99.8). Catalysed by 7,8-dihydroneopterin aldolase/epimerase/oxygenase: H175_ch0068.
Chorismate => 4-Amino-4-deoxychorismate. Chorismate + 2 L-Glutamine + H2O <=> 4-Amino-4-deoxychorismate + 2 L-Glutamate + Ammonia (R12939, EC 2.6.1.123). Catalysed by 4-amino-4-deoxychorismate synthase (2-amino-4-deoxychorismate-forming) component II: H175_ch0065.

This pathway is Folate biosynthesis - Bacillus thuringiensis serovar thuringiensis IS5056.
KEGG pathway btht00790
Class: Metabolism > Metabolism of cofactors and vitamins

## Modules complete in this genome
PreQ1 biosynthesis, GTP => 7-Aminomethyl-7-deazaguanine (M00988)
